C4GEM_v3 (hageman/DigiGEM): Methionine metabolism
Organism: an organism or community that the file does not name
20 reactions.

1. cystathionine gamma-synthase, chloroplast / O-succinylhomoserine (Thiol)-lyase (CGS) (R01287_c)
   Hydrogen sulfide + O-Acetyl-L-homoserine → Acetate + L-Homocysteine  (cytosol)

2. cystathionine gamma-synthase, chloroplast / O-succinylhomoserine (Thiol)-lyase (CGS) (R02026_c), EC 2.5.1.48
   H+ + O-Acetyl-L-homoserine + Thioredoxin + Thiosulfate ⇌ Acetate + L-Homocysteine + Oxidized thioredoxin + Sulfite  (cytosol)

3. cystathionine gamma-synthase, chloroplast / O-succinylhomoserine (Thiol)-lyase (CGS) (R03217_c)
   L-Cysteine + O-Acetyl-L-homoserine ⇌ Acetate + L-Cystathionine  (cytosol)

4. cystathionine beta-lyase, chloroplast / beta-cystathionase / cysteine lyase (CBL) (R01286_c)
   H2O + L-Cystathionine → L-Homocysteine + NH3 + Pyruvate  (cytosol)

5. homocysteine S-methyltransferase 3 (HMT-3) (R00650_c), EC 2.1.1.10
   L-Homocysteine + S-Adenosyl-L-methionine → L-Methionine + S-Adenosyl-L-homocysteine  (cytosol)

6. adenosylhomocysteinase, putative / S-adenosyl-L-homocysteine hydrolase, putative / AdoHcyase, putative (R00192_c), EC 3.3.1.1
   H2O + S-Adenosyl-L-homocysteine → Adenosine + L-Homocysteine  (cytosol)

7. 5-Methyltetrahydrofolate:L-homocysteine S-methyltransferase (R00946_c)
   5-Methyltetrahydrofolate + L-Homocysteine → L-Methionine + Tetrahydrofolate  (cytosol)

8. S-adenosylmethionine synthetase 1 (SAM1) (R00177_c), EC 2.5.1.6
   ATP + H2O + L-Methionine → Orthophosphate + Pyrophosphate + S-Adenosyl-L-methionine  (cytosol)

9. adenosylmethionine decarboxylase family protein (R00178_c), EC 4.1.1.50
   S-Adenosyl-L-methionine → CO2 + S-Adenosylmethioninamine  (cytosol)

10. spermidine synthase 1 (SPDSYN1) / putrescine aminopropyltransferase 1 (R01920_c), EC 2.5.1.16
   Putrescine + S-Adenosylmethioninamine → 5'-Methylthioadenosine + Spermidine  (cytosol)

11. DNA (cytosine-5-)-methyltransferase, putative (R04858_c), EC 2.1.1.37
   DNA cytosine + S-Adenosyl-L-methionine → DNA 5-methylcytosine + S-Adenosyl-L-homocysteine  (cytosol)

12. methionyl-tRNA synthetase / methionine--tRNA ligase / MetRS (cpMetRS) (R03659N_c), EC 6.1.1.10
   ATP + L-Methionine + tRNA(Met) → AMP + L-Methionyl-tRNA(Met) + Pyrophosphate  (cytosol)

13. formyltransferase, putative (R03940_c), EC 2.1.2.9
   10-Formyltetrahydrofolate + L-Methionyl-tRNA(Met) → N-Formylmethionyl-tRNA + Tetrahydrofolate  (cytosol)

14. cystathionine gamma-synthase, chloroplast / O-succinylhomoserine (Thiol)-lyase (CGS) (R01288_c), EC 2.5.1.-
   O-Succinyl-L-homoserine + Sulfide ⇌ L-Homocysteine + Succinate  (cytosol)

15. cystathionine gamma-synthase, chloroplast / O-succinylhomoserine (Thiol)-lyase (CGS) (R00999_c), EC 2.5.1.48
   H2O + O-Succinyl-L-homoserine ⇌ 2-Oxobutanoate + NH3 + Succinate  (cytosol)

16. L-Cystathionine Lysteine-lyase (deaminating) (R01001_c)
   2-Oxobutanoate + L-Cysteine + NH3 → H2O + L-Cystathionine  (cytosol)

17. cystathionine beta-synthase (R01290_c)
   L-Homocysteine + L-Serine → H2O + L-Cystathionine  (cytosol)

18. 5-methyltetrahydropteroyltriglutamate--homocysteine methyltransferase, putative / vitamin-B12-independent methionine synthase, putative / cobalamin-independent methionine synthase, putative (R04405_c), EC 2.1.1.14
   5-Methyltetrahydropteroyltri-L-glutamate + L-Homocysteine → L-Methionine + Tetrahydropteroyltri-L-glutamate  (cytosol)

19. homoserine O-succinyltransferase (R01777_c)
   L-Homoserine + Succinyl-CoA → CoA + O-Succinyl-L-homoserine  (cytosol)

20. cystathionine gamma-synthase, chloroplast / O-succinylhomoserine (Thiol)-lyase (CGS) (R03260_c), EC 2.5.1.48
   L-Cysteine + O-Succinyl-L-homoserine → L-Cystathionine + Succinate  (cytosol)